Path2Models BMID000000140717: Phosphonate and phosphinate metabolism
Organism: Desulfotalea psychrophila (strain LSv54 / DSM 12343)
1 reaction and 1 gene.
The model assigns no subsystems; reactions are grouped by the KEGG pathway of their KEGG reaction, so a group may be only a fragment of its pathway. Arrows are two-way because the pipeline did not curate directions.

1. Phosphonoacetate phosphonohydrolase (MNXR6705_i), EC 3.11.1.2
   H2O + hydrogen phosphonatoacetate(2-) <-> H(+) + acetate + phosphate  (intracellular)
   Genes: DP1887